One subsystem of bin_041 (David-Lee86/min-com-choc), a genome-scale metabolic model of an organism or community that the file does not name: 5 reactions and 5 genes.

- chitin + H2O -> 2 a chitodextrin in the cytosol. (1->4)-2-acetamido-2-deoxy-beta-D-glucan glycanohydrolase, encoded by bin_041_contig788_3898_4140_-.
- a chitodextrin + H2O -> N,N'-diacetylchitobiose + N,N',N''-triacetylchitotriose in the cytosol. N,N'-diacetylchitobiose synthase, no gene assigned.
- N,N'-diacetylchitobiose + H2O -> 2 N-Acetyl-D-glucosamine in the cytosol. N,N'-diacetylchitobiose β-N-acetylglucosaminidase, encoded by (bin_041_contig868_3301_4269_-) or (bin_041_contig948_1162_1365_+) or (bin_041_contig948_2_820_+) or (bin_041_contig948_830_1090_+).
- N,N',N''-triacetylchitotriose + H2O -> N,N'-diacetylchitobiose + N-Acetyl-D-glucosamine in the cytosol. chitotriose β-N-acetylglucosaminidase, encoded by (bin_041_contig868_3301_4269_-) or (bin_041_contig948_1162_1365_+) or (bin_041_contig948_2_820_+) or (bin_041_contig948_830_1090_+).
- a chitodextrin [extracellular] -> a chitodextrin [cytosol]. TRANS-RXN-323, no gene assigned.

Genes: bin_041_contig788_3898_4140_-, bin_041_contig868_3301_4269_-, bin_041_contig948_1162_1365_+, bin_041_contig948_2_820_+, bin_041_contig948_830_1090_+

Subsystem: chitin degradation II (Vibrio)